A KEGG organism pathway
Organism: Blautia massiliensis (Prokaryotes > Bacteria > Clostridia > Blautia)
Projected from a reference pathway through KEGG orthologs, so not all of it need apply to this organism.

Reaction sequence 1:
(1) D-Fructose 6-phosphate + D-Glyceraldehyde 3-phosphate <=> D-Erythrose 4-phosphate + D-Xylulose 5-phosphate (R01067, EC 2.2.1.1). Catalysed by transketolase: LK422_02560, LK422_02565.
(2) D-Erythrose 4-phosphate + D-Fructose 6-phosphate <=> Sedoheptulose 7-phosphate + D-Glyceraldehyde 3-phosphate. Sedoheptulose 7-phosphate + D-Glyceraldehyde 3-phosphate <=> D-Erythrose 4-phosphate + D-Fructose 6-phosphate (R08575, EC 2.2.1.2). Catalysed by transaldolase: fsa (LK422_02555).
(3) Sedoheptulose 7-phosphate + D-Glyceraldehyde 3-phosphate <=> D-Ribose 5-phosphate + D-Xylulose 5-phosphate (R01641, EC 2.2.1.1). Catalysed by transketolase: LK422_02560, LK422_02565.
(4) D-Xylulose 5-phosphate <=> D-Ribulose 5-phosphate. D-Ribulose 5-phosphate <=> D-Xylulose 5-phosphate (R01529, EC 5.1.3.1). Catalysed by ribulose-phosphate 3-epimerase: rpe (LK422_14395).
(5) D-Ribulose 5-phosphate <=> D-Ribose 5-phosphate. D-Ribose 5-phosphate <=> D-Ribulose 5-phosphate (R01056, EC 5.3.1.6). Catalysed by ribose 5-phosphate isomerase B: rpiB (LK422_04610).

Reaction sequence 2:
(1) Acetyl-CoA <=> Acetyl phosphate. Acetyl-CoA + Orthophosphate <=> CoA + Acetyl phosphate (R00230, EC 2.3.1.8). Catalysed by phosphate acetyltransferase: pta (LK422_06520); putative phosphotransacetylase: LK422_13440.
(2) Acetyl phosphate <=> Acetate. ATP + Acetate <=> ADP + Acetyl phosphate (R00315, EC 2.7.2.1). Catalysed by acetate kinase: LK422_06525.

Reaction sequence 3 (genes listed for only part of it):
(1) CO2 + D-Ribulose 1,5-bisphosphate <=> 3-Phospho-D-glycerate. Reaction R00024. No gene is listed for this step.
(2) 3-Phospho-D-glycerate <=> 3-Phospho-D-glyceroyl phosphate. ATP + 3-Phospho-D-glycerate <=> ADP + 3-Phospho-D-glyceroyl phosphate (R01512, EC 2.7.2.3). Catalysed by phosphoglycerate kinase: LK422_12605.
(3) 3-Phospho-D-glyceroyl phosphate <=> D-Glyceraldehyde 3-phosphate. D-Glyceraldehyde 3-phosphate + Orthophosphate + NAD+ <=> 3-Phospho-D-glyceroyl phosphate + NADH + H+ (R01061, EC 1.2.1.12). Catalysed by glyceraldehyde 3-phosphate dehydrogenase (phosphorylating): gap (LK422_12610).
(4) D-Glyceraldehyde 3-phosphate <=> Glycerone phosphate (R01015, EC 5.3.1.1). Catalysed by triosephosphate isomerase (TIM): tpiA (LK422_12600).
(5) D-Glyceraldehyde 3-phosphate + Glycerone phosphate <=> D-Fructose 1,6-bisphosphate. D-Fructose 1,6-bisphosphate <=> Glycerone phosphate + D-Glyceraldehyde 3-phosphate (R01068, EC 4.1.2.13). Catalysed by fructose-bisphosphate aldolase, class II: LK422_04465, LK422_11315, fba (LK422_11945).
(6) D-Fructose 1,6-bisphosphate <=> D-Fructose 6-phosphate. D-Fructose 1,6-bisphosphate + H2O <=> D-Fructose 6-phosphate + Orthophosphate (R00762, EC 3.1.3.11). Catalysed by fructose-1,6-bisphosphatase III: LK422_11745.
(7) D-Fructose 6-phosphate + D-Glyceraldehyde 3-phosphate <=> D-Erythrose 4-phosphate + D-Xylulose 5-phosphate. Reaction R01067 (LK422_02560, LK422_02565), as in step 1 of reaction sequence 1.
(8) D-Erythrose 4-phosphate + Glycerone phosphate <=> Sedoheptulose 1,7-bisphosphate. Sedoheptulose 1,7-bisphosphate <=> Glycerone phosphate + D-Erythrose 4-phosphate (R01829, EC 4.1.2.13). Catalysed by fructose-bisphosphate aldolase, class II: LK422_04465, LK422_11315, fba.
(9) From the product of step 7: D-Erythrose 4-phosphate + D-Fructose 6-phosphate <=> Sedoheptulose 7-phosphate + D-Glyceraldehyde 3-phosphate. Reaction R08575 (fsa), as in step 2 of reaction sequence 1.
(10) From the product of step 8: Sedoheptulose 1,7-bisphosphate <=> Sedoheptulose 7-phosphate. Reaction R01845. No gene is listed for this step.
(11) Sedoheptulose 7-phosphate + D-Glyceraldehyde 3-phosphate <=> D-Ribose 5-phosphate + D-Xylulose 5-phosphate. Reaction R01641 (LK422_02560, LK422_02565), as in step 3 of reaction sequence 1.
(12) D-Ribose 5-phosphate <=> D-Ribulose 5-phosphate. Reaction R01056 (rpiB), as in step 5 of reaction sequence 1.
(13) From the product of step 11: D-Xylulose 5-phosphate <=> D-Ribulose 5-phosphate. Reaction R01529 (rpe), as in step 4 of reaction sequence 1.
(14) D-Ribulose 5-phosphate <=> D-Ribulose 1,5-bisphosphate. Reaction R01523. No gene is listed for this step.

Reaction sequence 4 (genes listed for only part of it):
(1) beta-D-Glucose 6-phosphate <=> D-Glucono-1,5-lactone 6-phosphate. Reaction R02736 or R10907. No gene is listed for this step.
(2) D-Glucono-1,5-lactone 6-phosphate <=> 6-Phospho-D-gluconate. D-Glucono-1,5-lactone 6-phosphate + H2O <=> 6-Phospho-D-gluconate (R02035, EC 3.1.1.31). Catalysed by 6-phosphogluconolactonase: LK422_06410.
(3) 6-Phospho-D-gluconate <=> D-Ribulose 5-phosphate. Reaction R01528 or R10221. No gene is listed for this step.
(4) D-Ribulose 5-phosphate <=> D-Xylulose 5-phosphate. Reaction R01529 (rpe), as in step 4 of reaction sequence 1.
(5) From the product of step 3: D-Ribulose 5-phosphate <=> D-Ribose 5-phosphate. Reaction R01056 (rpiB), as in step 5 of reaction sequence 1.
(6) D-Ribose 5-phosphate + D-Xylulose 5-phosphate <=> Sedoheptulose 7-phosphate + D-Glyceraldehyde 3-phosphate. Reaction R01641 (LK422_02560, LK422_02565), as in step 3 of reaction sequence 1.
(7) Sedoheptulose 7-phosphate + D-Glyceraldehyde 3-phosphate <=> D-Erythrose 4-phosphate + D-Fructose 6-phosphate. Reaction R08575 (fsa), as in step 2 of reaction sequence 1.
(8) D-Erythrose 4-phosphate + D-Xylulose 5-phosphate <=> D-Fructose 6-phosphate + D-Glyceraldehyde 3-phosphate. Reaction R01067 (LK422_02560, LK422_02565), as in step 1 of reaction sequence 1.
(9) D-Fructose 6-phosphate <=> alpha-D-Glucose 6-phosphate. alpha-D-Glucose 6-phosphate <=> D-Fructose 6-phosphate (R13199, EC 5.3.1.9). Catalysed by glucose-6-phosphate isomerase: LK422_04475, LK422_06815.
(10) alpha-D-Glucose 6-phosphate <=> beta-D-Glucose 6-phosphate (R02739, EC 5.3.1.9). Catalysed by glucose-6-phosphate isomerase: LK422_04475, LK422_06815.

Reaction sequence 5 (genes listed for only part of it):
(1) CO2 <=> CO. CO + H2O + 2 Oxidized ferredoxin <=> CO2 + 2 Reduced ferredoxin + 2 H+ (R07157, EC 1.2.7.4). Catalysed by anaerobic carbon-monoxide dehydrogenase catalytic subunit: cooS (LK422_06245).
(2) From the substrate of step 1: CO2 <=> Formate. Reaction R00134 or R12754. No gene is listed for this step.
(3) Formate + Tetrahydrofolate <=> 10-Formyltetrahydrofolate. Tetrahydrofolate + Formate + ATP <=> ADP + Orthophosphate + 10-Formyltetrahydrofolate (R00943, EC 6.3.4.3). Catalysed by formate--tetrahydrofolate ligase: LK422_03985, LK422_06285.
(4) 10-Formyltetrahydrofolate <=> 5,10-Methenyltetrahydrofolate. 5,10-Methenyltetrahydrofolate + H2O <=> 10-Formyltetrahydrofolate + H+ (R01655, EC 3.5.4.9). Catalysed by methylenetetrahydrofolate dehydrogenase (NADP+) / methenyltetrahydrofolate cyclohydrolase: LK422_06295.
(5) 5,10-Methenyltetrahydrofolate <=> 5,10-Methylenetetrahydrofolate. 5,10-Methylenetetrahydrofolate + NADP+ <=> 5,10-Methenyltetrahydrofolate + NADPH (R01220, EC 1.5.1.5). Catalysed by methylenetetrahydrofolate dehydrogenase (NADP+) / methenyltetrahydrofolate cyclohydrolase: LK422_06295.
(6) 5,10-Methylenetetrahydrofolate <=> 5-Methyltetrahydrofolate. 5-Methyltetrahydrofolate + NAD+ <=> 5,10-Methylenetetrahydrofolate + NADH + H+ (R07168, EC 1.5.1.54). Catalysed by methylenetetrahydrofolate reductase (NADH): LK422_06235, LK422_14735.
(7) CO + 5-Methyltetrahydrofolate <=> Tetrahydrofolate + Acetyl-CoA. 5-Methyltetrahydrofolate + Co(I) corrinoid protein + H+ <=> Methyl-Co(III) corrinoid protein + Tetrahydrofolate (R02289, EC 2.1.1.258). Catalysed by 5-methyltetrahydrofolate corrinoid/iron sulfur protein methyltransferase: LK422_06270, LK422_09505. Then: Acetyl-CoA + Co(I) corrinoid protein + H+ <=> CO + Methyl-Co(III) corrinoid protein + CoA (R08433, EC 2.3.1.169). Catalysed by acetyl-CoA synthase: cdhC (LK422_06255). Alternatively: Tetrahydrofolate + Acetyl-CoA <=> 5-Methyltetrahydrofolate + CoA + CO (R10243, EC 2.1.1.258, 2.3.1.169). Catalysed by acetyl-CoA decarbonylase/synthase, CODH/ACS complex subunit delta: LK422_06260; acetyl-CoA decarbonylase/synthase, CODH/ACS complex subunit gamma: LK422_06265; acetyl-CoA synthase: cdhC; 5-methyltetrahydrofolate corrinoid/iron sulfur protein methyltransferase: LK422_06270, LK422_09505.

Reaction sequence 6 (genes listed for only part of it):
(1) D-Gluconic acid <=> 2-Dehydro-3-deoxy-D-gluconate. Reaction R01538. No gene is listed for this step.
(2) 2-Dehydro-3-deoxy-D-gluconate <=> 2-Dehydro-3-deoxy-6-phospho-D-gluconate. ATP + 2-Dehydro-3-deoxy-D-gluconate <=> ADP + 2-Dehydro-3-deoxy-6-phospho-D-gluconate (R01541, EC 2.7.1.45). Catalysed by 2-dehydro-3-deoxygluconokinase: LK422_13205, LK422_16090.
(3) 2-Dehydro-3-deoxy-6-phospho-D-gluconate <=> D-Glyceraldehyde 3-phosphate + Pyruvate (R05605, EC 4.1.2.14). Catalysed by 2-dehydro-3-deoxyphosphogluconate aldolase / (4S)-4-hydroxy-2-oxoglutarate aldolase: LK422_13200, LK422_16095.
(4) D-Glyceraldehyde 3-phosphate <=> 3-Phospho-D-glyceroyl phosphate. Reaction R01061 (gap), as in step 3 of reaction sequence 3.
(5) 3-Phospho-D-glyceroyl phosphate <=> 3-Phospho-D-glycerate. Reaction R01512 (LK422_12605), as in step 2 of reaction sequence 3.

Further reactions:
  Acetyl-CoA <=> Malonyl-CoA. ATP + Acetyl-CoA + HCO3- <=> ADP + Orthophosphate + Malonyl-CoA (R00742, EC 6.4.1.2). Catalysed by acetyl-CoA carboxylase, biotin carboxylase subunit: LK422_02030; acetyl-CoA carboxylase biotin carboxyl carrier protein: accB (LK422_02020).
  Succinate <=> Fumarate. Quinone + Succinate <=> Hydroquinone + Fumarate (R02164, EC 1.3.5.1). Catalysed by succinate dehydrogenase iron-sulfur subunit: LK422_10855.
  Fumarate <=> (S)-Malate. (S)-Malate <=> Fumarate + H2O (R01082, EC 4.2.1.2). Catalysed by fumarate hydratase subunit alpha: LK422_09960; fumarate hydratase subunit beta: LK422_09955.
  Acetaldehyde <=> Acetyl-CoA. Acetaldehyde + CoA + NAD+ <=> Acetyl-CoA + NADH + H+ (R00228, EC 1.2.1.10). Catalysed by acetaldehyde dehydrogenase / alcohol dehydrogenase: adhE (LK422_15060).
  Acetyl-CoA <=> Pyruvate. 2 Reduced ferredoxin + Acetyl-CoA + CO2 + 2 H+ <=> 2 Oxidized ferredoxin + Pyruvate + CoA (R01196, EC 1.2.7.1). Catalysed by pyruvate-ferredoxin/flavodoxin oxidoreductase: nifJ (LK422_09425).
  Acetyl-CoA <=> Pyruvate. Pyruvate + CoA + Oxidized flavodoxin <=> Acetyl-CoA + CO2 + Reduced flavodoxin (R10866, EC 1.2.8.1). Catalysed by pyruvate-ferredoxin/flavodoxin oxidoreductase: nifJ.
  2-Oxoglutarate <=> Isocitrate. Isocitrate + NADP+ <=> 2-Oxoglutarate + CO2 + NADPH + H+ (R00267, EC 1.1.1.42). Catalysed by isocitrate dehydrogenase: LK422_06370.
  Isocitrate <=> cis-Aconitate. Isocitrate <=> cis-Aconitate + H2O (R01900, EC 4.2.1.3). Catalysed by aconitate hydratase: LK422_15130.
  cis-Aconitate <=> Citrate. Citrate <=> cis-Aconitate + H2O (R01325, EC 4.2.1.3). Catalysed by aconitate hydratase: LK422_15130.
  Oxaloacetate + Acetyl-CoA <=> Citrate. Citrate + CoA <=> Acetyl-CoA + H2O + Oxaloacetate (R00351, EC 2.3.3.1, 2.3.3.5). Catalysed by citrate synthase: LK422_07215, LK422_11245.
  Isocitrate <=> Oxalosuccinate. Isocitrate + NADP+ <=> Oxalosuccinate + NADPH + H+ (R01899, EC 1.1.1.42). Catalysed by isocitrate dehydrogenase: LK422_06370.
  Oxalosuccinate <=> 2-Oxoglutarate. Oxalosuccinate <=> 2-Oxoglutarate + CO2 (R00268, EC 1.1.1.42). Catalysed by isocitrate dehydrogenase: LK422_06370.
  2-Oxoglutarate <=> L-Glutamate. L-Glutamate + NADP+ + H2O <=> 2-Oxoglutarate + Ammonia + NADPH + H+ (R00248, EC 1.4.1.13, 1.4.1.4). Catalysed by glutamate dehydrogenase (NADP+): gdhA (LK422_11255); glutamate synthase (NADPH) small chain: LK422_05145, gltA (LK422_09075).
  D-Glycerate <=> 2-Phospho-D-glycerate. D-Glycerate + ATP <=> 2-Phospho-D-glycerate + ADP (R08572, EC 2.7.1.165). Catalysed by glycerate 2-kinase: LK422_01965.
  2-Phospho-D-glycerate <=> Phosphoenolpyruvate. 2-Phospho-D-glycerate <=> Phosphoenolpyruvate + H2O (R00658, EC 4.2.1.11). Catalysed by enolase 1/2/3: eno (LK422_05895), eno (LK422_11400).
  Coenzyme M 7-mercaptoheptanoylthreonine-phosphate heterodisulfide <=> Coenzyme B + Coenzyme M. Coenzyme B + Coenzyme M + 2 Oxidized ferredoxin <=> Coenzyme M 7-mercaptoheptanoylthreonine-phosphate heterodisulfide + 2 Reduced ferredoxin + 2 H+ (R11931, EC 1.8.7.3). Catalysed by heterodisulfide reductase subunit A2: LK422_09995; heterodisulfide reductase subunit B2: LK422_10005; heterodisulfide reductase subunit C2: LK422_10000.
  Coenzyme M 7-mercaptoheptanoylthreonine-phosphate heterodisulfide <=> Coenzyme B + Coenzyme M. Coenzyme B + Coenzyme M + 2 Coenzyme F420 + 2 Reduced ferredoxin + 2 H+ <=> Coenzyme M 7-mercaptoheptanoylthreonine-phosphate heterodisulfide + 2 Reduced coenzyme F420 + 2 Oxidized ferredoxin (R11928, EC 1.8.98.4). Catalysed by heterodisulfide reductase subunit A2: LK422_09995; heterodisulfide reductase subunit B2: LK422_10005; heterodisulfide reductase subunit C2: LK422_10000.
  Coenzyme M 7-mercaptoheptanoylthreonine-phosphate heterodisulfide <=> Coenzyme B + Coenzyme M. Coenzyme B + Coenzyme M + 2 Reduced ferredoxin + 2 H+ <=> Coenzyme M 7-mercaptoheptanoylthreonine-phosphate heterodisulfide + 2 Oxidized ferredoxin + 2 Hydrogen (R11943, EC 1.8.98.5). Catalysed by heterodisulfide reductase subunit A2: LK422_09995; heterodisulfide reductase subunit B2: LK422_10005; heterodisulfide reductase subunit C2: LK422_10000; F420-non-reducing hydrogenase iron-sulfur subunit: LK422_09990.
  Coenzyme M 7-mercaptoheptanoylthreonine-phosphate heterodisulfide <=> Coenzyme B + Coenzyme M. Coenzyme B + Coenzyme M + 2 Reduced ferredoxin + 2 CO2 + 2 H+ <=> Coenzyme M 7-mercaptoheptanoylthreonine-phosphate heterodisulfide + 2 Oxidized ferredoxin + 2 Formate (R11944, EC 1.8.98.6). Catalysed by formate dehydrogenase (coenzyme F420) beta subunit: LK422_09985; heterodisulfide reductase subunit A2: LK422_09995; heterodisulfide reductase subunit B2: LK422_10005; heterodisulfide reductase subunit C2: LK422_10000; F420-non-reducing hydrogenase iron-sulfur subunit: LK422_09990.
  Acetyl-CoA <=> 5-Methyl-5,6,7,8-tetrahydromethanopterin. Acetyl-CoA + 5,6,7,8-Tetrahydromethanopterin <=> CoA + 5-Methyl-5,6,7,8-tetrahydromethanopterin + CO (R09096). Catalysed by acetyl-CoA decarbonylase/synthase, CODH/ACS complex subunit delta: LK422_06260; acetyl-CoA decarbonylase/synthase, CODH/ACS complex subunit gamma: LK422_06265.
  (2R)-3-Sulfolactate <=> 3-Sulfopyruvate. (2R)-3-Sulfolactate + NAD+ <=> 3-Sulfopyruvate + NADH + H+ (R07136, EC 1.1.1.337). Catalysed by L-2-hydroxycarboxylate dehydrogenase (NAD+): LK422_14620.
  L-Aspartate <=> 4-Phospho-L-aspartate. ATP + L-Aspartate <=> ADP + 4-Phospho-L-aspartate (R00480, EC 2.7.2.4). Catalysed by aspartate kinase: LK422_05575, LK422_14980.
  4-Phospho-L-aspartate <=> L-Aspartate 4-semialdehyde. L-Aspartate 4-semialdehyde + Orthophosphate + NADP+ <=> 4-Phospho-L-aspartate + NADPH + H+ (R02291, EC 1.2.1.11). Catalysed by aspartate-semialdehyde dehydrogenase: asd (LK422_05020).
  L-Ribulose 5-phosphate <=> D-Xylulose 5-phosphate (R05850, EC 5.1.3.4). Catalysed by L-ribulose-5-phosphate 4-epimerase: araD (LK422_17145).
  3-Oxopropanoate <=> Acetyl-CoA. 3-Oxopropanoate + CoA + NAD+ <=> Acetyl-CoA + CO2 + NADH + H+ (R00705, EC 1.2.1.18, 1.2.1.27). Catalysed by malonate-semialdehyde dehydrogenase (acetylating) / methylmalonate-semialdehyde dehydrogenase: LK422_15895.
  3-Oxopropanoate <=> Acetyl-CoA. 3-Oxopropanoate + CoA + NADP+ <=> Acetyl-CoA + CO2 + NADPH + H+ (R00706, EC 1.2.1.18). Catalysed by malonate-semialdehyde dehydrogenase (acetylating) / methylmalonate-semialdehyde dehydrogenase: LK422_15895.
  D-Fructose 6-phosphate <=> D-Fructose 1,6-bisphosphate. ATP + D-Fructose 6-phosphate <=> ADP + D-Fructose 1,6-bisphosphate (R00756, EC 2.7.1.11). Catalysed by 6-phosphofructokinase 1: pfkA (LK422_17170); ATP-dependent phosphofructokinase / diphosphate-dependent phosphofructokinase: LK422_02530, LK422_04245.
  Oxaloacetate <=> Phosphoenolpyruvate. ATP + Oxaloacetate <=> ADP + Phosphoenolpyruvate + CO2 (R00341, EC 4.1.1.49). Catalysed by phosphoenolpyruvate carboxykinase (ATP): pckA (LK422_13830).
  Sulfate <=> Adenylyl sulfate. ATP + Sulfate <=> Diphosphate + Adenylyl sulfate (R00529, EC 2.7.7.4). Catalysed by sulfate adenylyltransferase subunit 1: LK422_16960; sulfate adenylyltransferase subunit 2: cysD (LK422_16955).
  Adenylyl sulfate <=> Sulfite. AMP + Sulfite + FAD <=> Adenylyl sulfate + FADH2 (R08553, EC 1.8.99.2). Catalysed by adenylylsulfate reductase, subunit A: LK422_16945; adenylylsulfate reductase, subunit B: LK422_16950.
  CO <=> Acetyl-CoA. Acetyl-CoA + Tetrahydrosarcinapterin <=> CoA + 5-Methyl-H4SPT + CO (R10219). Catalysed by acetyl-CoA decarbonylase/synthase, CODH/ACS complex subunit delta: LK422_06260; acetyl-CoA decarbonylase/synthase, CODH/ACS complex subunit gamma: LK422_06265.
  Acetaldehyde <=> Acetate. Acetaldehyde + NAD+ + H2O <=> Acetate + NADH + H+ (R00710, EC 1.2.1.3). Catalysed by aldehyde dehydrogenase (NAD+): LK422_03805.
  Acetylene <=> Ethylene. Acetylene + Reduced ferredoxin + 2 H+ + ATP + H2O <=> Ethylene + Oxidized ferredoxin + ADP + Orthophosphate (R05496, EC 1.18.6.1). Catalysed by nitrogenase iron protein NifH: LK422_13610, LK422_13650.
  Pyruvate <=> Phosphoenolpyruvate. ATP + Pyruvate <=> ADP + Phosphoenolpyruvate (R00200, EC 2.7.1.40). Catalysed by pyruvate kinase: pyk (LK422_06430).
  Pyruvate <=> Acetyl-CoA. Acetyl-CoA + Formate <=> CoA + Pyruvate (R00212, EC 2.3.1.54). Catalysed by formate C-acetyltransferase: pflB (LK422_00205).
  L-Glutamate <=> L-Glutamine. 2 L-Glutamate + 2 Oxidized ferredoxin <=> L-Glutamine + 2-Oxoglutarate + 2 Reduced ferredoxin + 2 H+ (R00021, EC 1.4.7.1). Catalysed by glutamate synthase (ferredoxin): gltB (LK422_05140).
  L-Glutamate <=> L-Glutamine. 2 L-Glutamate + NADP+ <=> L-Glutamine + 2-Oxoglutarate + NADPH + H+ (R00114, EC 1.4.1.13). Catalysed by glutamate synthase (NADPH) small chain: LK422_05145, gltA.
  L-Glutamate <=> L-Glutamyl-tRNA(Glu). tRNA(Glu) + L-Glutamate + ATP <=> L-Glutamyl-tRNA(Glu) + Diphosphate + AMP (R05578, EC 6.1.1.17). Catalysed by glutamyl-tRNA synthetase: gltX (LK422_11210).
  L-Glutamyl-tRNA(Glu) <=> (S)-4-Amino-5-oxopentanoate. L-Glutamyl-tRNA(Glu) + NADPH + H+ <=> (S)-4-Amino-5-oxopentanoate + tRNA(Glu) + NADP+ (R04109, EC 1.2.1.70). Catalysed by glutamyl-tRNA reductase: hemA (LK422_06380).
  (S)-4-Amino-5-oxopentanoate <=> 5-Aminolevulinate. 5-Aminolevulinate <=> (S)-4-Amino-5-oxopentanoate (R02272, EC 5.4.3.8). Catalysed by glutamate-1-semialdehyde 2,1-aminomutase: hemL (LK422_06405).
  5-Aminolevulinate <=> Porphobilinogen. 2 5-Aminolevulinate <=> Porphobilinogen + 2 H2O (R00036, EC 4.2.1.24). Catalysed by porphobilinogen synthase: hemB (LK422_06400).
  Porphobilinogen <=> Hydroxymethylbilane. 4 Porphobilinogen + H2O <=> Hydroxymethylbilane + 4 Ammonia (R00084, EC 2.5.1.61). Catalysed by hydroxymethylbilane synthase: hemC (LK422_06390).
  Hydroxymethylbilane <=> Uroporphyrinogen III. Hydroxymethylbilane <=> Uroporphyrinogen III + H2O (R03165, EC 4.2.1.75). Catalysed by uroporphyrinogen III methyltransferase / synthase: cobA (LK422_06395).
  Uroporphyrinogen III <=> Precorrin 2. 2 S-Adenosyl-L-methionine + Uroporphyrinogen III <=> 2 S-Adenosyl-L-homocysteine + Precorrin 2 (R03194, EC 2.1.1.107). Catalysed by uroporphyrinogen III methyltransferase / synthase: cobA.
  3-Phospho-D-glycerate <=> 3-Phosphonooxypyruvate. 3-Phospho-D-glycerate + NAD+ <=> 3-Phosphonooxypyruvate + NADH + H+ (R01513, EC 1.1.1.95). Catalysed by D-3-phosphoglycerate dehydrogenase / 2-oxoglutarate reductase: LK422_04710.
  Glycerone phosphate <=> Methylglyoxal. Glycerone phosphate <=> Methylglyoxal + Orthophosphate (R01016, EC 4.2.3.3). Catalysed by methylglyoxal synthase: LK422_08660.
  D-Fructose 6-phosphate <=> D-Fructose 1,6-bisphosphate. Diphosphate + D-Fructose 6-phosphate <=> Orthophosphate + D-Fructose 1,6-bisphosphate (R00764, EC 2.7.1.90). Catalysed by ATP-dependent phosphofructokinase / diphosphate-dependent phosphofructokinase: LK422_02530, LK422_04245.
  D-Ribose 5-phosphate <=> 5-Phospho-alpha-D-ribose 1-diphosphate. ATP + D-Ribose 5-phosphate <=> AMP + 5-Phospho-alpha-D-ribose 1-diphosphate (R01049, EC 2.7.6.1). Catalysed by ribose-phosphate pyrophosphokinase: LK422_02430, LK422_06195.
  Glutaconyl-1-CoA <=> Crotonoyl-CoA. Glutaconyl-1-CoA <=> Crotonoyl-CoA + CO2 (R03028, EC 1.3.8.6, 7.2.4.5). Catalysed by carboxybiotin decarboxylase: LK422_08850; glutaconyl-CoA/methylmalonyl-CoA decarboxylase subunit gamma: LK422_08855; glutaconyl-CoA/methylmalonyl-CoA decarboxylase subunit delta: LK422_08860.
  L-Serine <=> O-Acetyl-L-serine. L-Serine + Acetyl-CoA <=> O-Acetyl-L-serine + CoA (R00586, EC 2.3.1.30). Catalysed by serine O-acetyltransferase: LK422_11835.
  Hydrogen sulfide + O-Acetyl-L-serine <=> Acetate + L-Cysteine. O-Acetyl-L-serine + Hydrogen sulfide <=> L-Cysteine + Acetate (R00897, EC 2.5.1.47). Catalysed by cysteine synthase: cysK (LK422_15245).
  2-Phospho-D-glycerate <=> 3-Phospho-D-glycerate (R01518, EC 5.4.2.12). Catalysed by 2,3-bisphosphoglycerate-independent phosphoglycerate mutase: gpmI (LK422_12575).
  alpha-D-Glucose 6-phosphate <=> beta-D-Fructose 6-phosphate (R02740, EC 5.3.1.9). Catalysed by glucose-6-phosphate isomerase: LK422_04475, LK422_06815.
  4-Hydroxybenzoate <=> Phenol. 4-Hydroxybenzoate <=> Phenol + CO2 (R01238, EC 4.1.1.61). Catalysed by flavin prenyltransferase: LK422_11065.
  Formate <=> CO2. Formate + Coenzyme F420 <=> CO2 + Reduced coenzyme F420 (R10797, EC 1.17.98.3). Catalysed by formate dehydrogenase (coenzyme F420) beta subunit: LK422_09985.
  L-Aspartate 4-semialdehyde <=> (2S,4S)-4-Hydroxy-2,3,4,5-tetrahydrodipicolinate. L-Aspartate 4-semialdehyde + Pyruvate <=> (2S,4S)-4-Hydroxy-2,3,4,5-tetrahydrodipicolinate + H2O (R10147, EC 4.3.3.7). Catalysed by 4-hydroxy-tetrahydrodipicolinate synthase: dapA (LK422_15040).
  Ammonia <=> L-Glutamine. ATP + L-Glutamate + Ammonia <=> ADP + Orthophosphate + L-Glutamine (R00253, EC 6.3.1.2). Catalysed by glutamine synthetase: LK422_05120, glnA (LK422_05150), LK422_12795.
  3'-Phosphoadenylyl sulfate <=> Adenylyl sulfate. 3'-Phosphoadenylyl sulfate + H2O <=> Adenylyl sulfate + Orthophosphate (R00508, EC 3.1.3.7). Catalysed by bifunctional oligoribonuclease and PAP phosphatase NrnA: LK422_05385.
  Nitrogen <=> Ammonia. 16 ATP + Nitrogen + 8 Reduced ferredoxin + 8 H+ + 16 H2O <=> 16 Orthophosphate + 16 ADP + 8 Oxidized ferredoxin + 2 Ammonia + Hydrogen (R05185, EC 1.18.6.1). Catalysed by nitrogenase iron protein NifH: LK422_13610, LK422_13650.
  Carbamoyl phosphate <=> Ammonia + CO2. ATP + Ammonia + HCO3- <=> ADP + Carbamoyl phosphate + H2O (R00150, EC 2.7.2.2). Catalysed by carbamate kinase: LK422_14455.
  UDP-glucose <=> UDP-glucuronate. UDP-glucose + H2O + 2 NAD+ <=> UDP-glucuronate + 2 NADH + 2 H+ (R00286, EC 1.1.1.22). Catalysed by UDPglucose 6-dehydrogenase: LK422_04895.
  O-Phospho-L-serine <=> L-Serine. O-Phospho-L-serine + H2O <=> L-Serine + Orthophosphate (R00582, EC 3.1.3.3). Catalysed by phosphoserine / homoserine phosphotransferase: thrH (LK422_09880).
  (R)-Lactate <=> Pyruvate. (R)-Lactate + NAD+ <=> Pyruvate + NADH + H+ (R00704, EC 1.1.1.28). Catalysed by D-lactate dehydrogenase: LK422_06685.
  Ethanol <=> Acetaldehyde. Ethanol + NADP+ <=> Acetaldehyde + NADPH + H+ (R00746, EC 1.1.1.2). Catalysed by alcohol dehydrogenase (NADP+): LK422_03675.
  Ethanol <=> Acetaldehyde. Ethanol + NAD+ <=> Acetaldehyde + NADH + H+ (R00754, EC 1.1.1.1). Catalysed by acetaldehyde dehydrogenase / alcohol dehydrogenase: adhE.
  D-Fructose 1-phosphate <=> Glycerone phosphate. D-Fructose 1-phosphate <=> Glycerone phosphate + D-Glyceraldehyde (R02568, EC 4.1.2.13). Catalysed by fructose-bisphosphate aldolase, class II: LK422_04465, LK422_11315, fba.
  alpha-D-Glucose <=> beta-D-Glucose (R01602, EC 5.1.3.3). Catalysed by aldose 1-epimerase: LK422_06075.
  beta-D-Glucose <=> beta-D-Glucose 6-phosphate. ATP + beta-D-Glucose <=> ADP + beta-D-Glucose 6-phosphate (R01600, EC 2.7.1.2). Catalysed by glucokinase: LK422_13310.
  alpha-D-Glucose <=> alpha-D-Glucose 6-phosphate. ATP + alpha-D-Glucose <=> ADP + alpha-D-Glucose 6-phosphate (R01786, EC 2.7.1.2). Catalysed by glucokinase: LK422_13310.
  D-Glucose 1-phosphate <=> alpha-D-Glucose 6-phosphate (R00959, EC 5.4.2.2). Catalysed by phosphoglucomutase: LK422_12080.
  Butanal <=> Butanoyl-CoA. Butanal + CoA + NAD+ <=> Butanoyl-CoA + NADH + H+ (R01172, EC 1.2.1.10). Catalysed by acetaldehyde dehydrogenase / alcohol dehydrogenase: adhE.
  myo-Inositol <=> 2,4,6/3,5-Pentahydroxycyclohexanone. myo-Inositol + NAD+ <=> 2,4,6/3,5-Pentahydroxycyclohexanone + NADH + H+ (R01183, EC 1.1.1.18). Catalysed by myo-inositol 2-dehydrogenase / D-chiro-inositol 1-dehydrogenase: LK422_05070, iolG (LK422_11325).
  2,4,6/3,5-Pentahydroxycyclohexanone <=> 3D-3,5/4-Trihydroxycyclohexane-1,2-dione. 2,4,6/3,5-Pentahydroxycyclohexanone <=> 3D-3,5/4-Trihydroxycyclohexane-1,2-dione + H2O (R02782, EC 4.2.1.44). Catalysed by inosose dehydratase: iolE (LK422_11320).
  3D-3,5/4-Trihydroxycyclohexane-1,2-dione <=> 5-Deoxy-D-glucuronate. 3D-3,5/4-Trihydroxycyclohexane-1,2-dione + H2O <=> 5-Deoxy-D-glucuronate (R08603, EC 3.7.1.22). Catalysed by 3D-(3,5/4)-trihydroxycyclohexane-1,2-dione acylhydrolase (decyclizing): iolD (LK422_11365).
  5-Deoxy-D-glucuronate <=> 2-Deoxy-5-keto-D-gluconic acid (R08503, EC 5.3.1.30). Catalysed by 5-deoxy-glucuronate isomerase: LK422_11360.
  2-Deoxy-5-keto-D-gluconic acid <=> 2-Deoxy-5-keto-D-gluconic acid 6-phosphate. 2-Deoxy-5-keto-D-gluconic acid + ATP <=> 2-Deoxy-5-keto-D-gluconic acid 6-phosphate + ADP (R05661, EC 2.7.1.92). Catalysed by 5-dehydro-2-deoxygluconokinase: iolC (LK422_11370).
  Benzoyl phosphate <=> Benzoate. Benzoyl phosphate + H2O <=> Benzoate + Orthophosphate (R01421, EC 3.6.1.7). Catalysed by acylphosphatase: LK422_01955.
  L-Homoserine <=> O-Phospho-L-homoserine. ATP + L-Homoserine <=> ADP + O-Phospho-L-homoserine (R01771, EC 2.7.1.39). Catalysed by phosphoserine / homoserine phosphotransferase: thrH.
  O-Phospho-L-homoserine <=> L-Threonine. O-Phospho-L-homoserine + H2O <=> L-Threonine + Orthophosphate (R01466, EC 4.2.3.1). Catalysed by threonine synthase: thrC (LK422_06065).
  L-Threonine <=> Glycine. L-Threonine <=> Glycine + Acetaldehyde (R00751, EC 4.1.2.48). Catalysed by threonine aldolase: LK422_03300.
  L-Homoserine <=> L-Aspartate 4-semialdehyde. L-Homoserine + NAD+ <=> L-Aspartate 4-semialdehyde + NADH + H+ (R01773, EC 1.1.1.3). Catalysed by homoserine dehydrogenase: LK422_12580, LK422_14985.
  L-Homoserine <=> L-Aspartate 4-semialdehyde. L-Homoserine + NADP+ <=> L-Aspartate 4-semialdehyde + NADPH + H+ (R01775, EC 1.1.1.3). Catalysed by homoserine dehydrogenase: LK422_12580, LK422_14985.
  L-Homoserine <=> O-Succinyl-L-homoserine. Succinyl-CoA + L-Homoserine <=> CoA + O-Succinyl-L-homoserine (R01777, EC 2.3.1.46). Catalysed by homoserine O-succinyltransferase/O-acetyltransferase: metA (LK422_09790).
  L-Rhamnulose <=> L-Rhamnulose 1-phosphate. ATP + L-Rhamnulose <=> ADP + L-Rhamnulose 1-phosphate (R03014, EC 2.7.1.5). Catalysed by rhamnulokinase: rhaB (LK422_03715).
  L-Rhamnulose 1-phosphate <=> (S)-Lactaldehyde + Glycerone phosphate. L-Rhamnulose 1-phosphate <=> Glycerone phosphate + (S)-Lactaldehyde (R02263, EC 4.1.2.19). Catalysed by rhamnulose-1-phosphate aldolase: rhaD (LK422_07175).
  (S)-Lactate <=> Pyruvate. (S)-Lactate + NAD+ <=> Pyruvate + NADH + H+ (R00703, EC 1.1.1.27). Catalysed by L-lactate dehydrogenase: LK422_14935.
  D-Mannonate <=> D-Fructuronate. D-Mannonate + NAD+ <=> D-Fructuronate + NADH + H+ (R02454, EC 1.1.1.57). Catalysed by fructuronate reductase: LK422_14710.
  6-Hydroxyhexanoic acid <=> Adipate semialdehyde. 6-Hydroxyhexanoic acid + NADP+ <=> Adipate semialdehyde + NADPH + H+ (R05231, EC 1.1.1.2). Catalysed by alcohol dehydrogenase (NADP+): LK422_03675.
  N-Succinyl-LL-2,6-diaminoheptanedioate <=> LL-2,6-Diaminoheptanedioate. N-Succinyl-LL-2,6-diaminoheptanedioate + H2O <=> Succinate + LL-2,6-Diaminoheptanedioate (R02734, EC 3.5.1.18). Catalysed by succinyl-diaminopimelate desuccinylase: LK422_03255.
  LL-2,6-Diaminoheptanedioate <=> meso-2,6-Diaminoheptanedioate (R02735, EC 5.1.1.7). Catalysed by diaminopimelate epimerase: dapF (LK422_14495).
  meso-2,6-Diaminoheptanedioate <=> L-Lysine. meso-2,6-Diaminoheptanedioate <=> L-Lysine + CO2 (R00451, EC 4.1.1.20). Catalysed by diaminopimelate decarboxylase: LK422_06435.
  L-Fucose <=> L-Fuculose (R03163, EC 5.3.1.25, 5.3.1.3). Catalysed by L-fucose/D-arabinose isomerase: LK422_13390.
  L-Fuculose 1-phosphate <=> (S)-Lactaldehyde + Glycerone phosphate. L-Fuculose 1-phosphate <=> Glycerone phosphate + (S)-Lactaldehyde (R02262, EC 4.1.2.17). Catalysed by L-fuculose-phosphate aldolase: LK422_13475.
  D-Fructose <=> D-Fructose 1-phosphate. Protein N(pi)-phospho-L-histidine + D-Fructose <=> Protein histidine + D-Fructose 1-phosphate (R03232, EC 2.7.1.202). Catalysed by fructose PTS system EIIBC or EIIC component: LK422_05540.
  2-Carboxy-2,5-dihydro-5-oxofuran-2-acetate <=> 2-Oxo-2,3-dihydrofuran-5-acetate. 2-Carboxy-2,5-dihydro-5-oxofuran-2-acetate <=> 2-Oxo-2,3-dihydrofuran-5-acetate + CO2 (R03470, EC 4.1.1.44). Catalysed by 4-carboxymuconolactone decarboxylase: LK422_16460.
  D-Allose 6-phosphate <=> D-Allulose 6-phosphate (R09030, EC 5.3.1.6). Catalysed by ribose 5-phosphate isomerase B: rpiB.
  O-Phospho-L-serine <=> 3-Phosphonooxypyruvate. O-Phospho-L-serine + 2-Oxoglutarate <=> 3-Phosphonooxypyruvate + L-Glutamate (R04173, EC 2.6.1.52). Catalysed by phosphoserine aminotransferase: serC (LK422_04705).
  2,3,4,5-Tetrahydrodipicolinate <=> (2S,4S)-4-Hydroxy-2,3,4,5-tetrahydrodipicolinate. 2,3,4,5-Tetrahydrodipicolinate + NAD+ + H2O <=> (2S,4S)-4-Hydroxy-2,3,4,5-tetrahydrodipicolinate + NADH + H+ (R04198, EC 1.17.1.8). Catalysed by 4-hydroxy-tetrahydrodipicolinate reductase: dapB (LK422_15035).
  2,3,4,5-Tetrahydrodipicolinate <=> (2S,4S)-4-Hydroxy-2,3,4,5-tetrahydrodipicolinate. 2,3,4,5-Tetrahydrodipicolinate + NADP+ + H2O <=> (2S,4S)-4-Hydroxy-2,3,4,5-tetrahydrodipicolinate + NADPH + H+ (R04199, EC 1.17.1.8). Catalysed by 4-hydroxy-tetrahydrodipicolinate reductase: dapB.
  N-Succinyl-LL-2,6-diaminoheptanedioate <=> N-Succinyl-2-L-amino-6-oxoheptanedioate. N-Succinyl-LL-2,6-diaminoheptanedioate + 2-Oxoglutarate <=> N-Succinyl-2-L-amino-6-oxoheptanedioate + L-Glutamate (R04475, EC 2.6.1.17). Catalysed by acetylornithine/N-succinyldiaminopimelate aminotransferase: LK422_03920, LK422_13690.
  Chloroacetaldehyde <=> Chloroacetic acid. Chloroacetaldehyde + NAD+ + H2O <=> Chloroacetic acid + NADH + H+ (R05286, EC 1.2.1.3). Catalysed by aldehyde dehydrogenase (NAD+): LK422_03805.
  trans-3-Chloro-2-propene-1-ol <=> trans-3-Chloroallyl aldehyde. trans-3-Chloro-2-propene-1-ol + NAD+ <=> trans-3-Chloroallyl aldehyde + NADH + H+ (R05233, EC 1.1.1.1). Catalysed by acetaldehyde dehydrogenase / alcohol dehydrogenase: adhE.
  trans-3-Chloroallyl aldehyde <=> trans-3-Chloroacrylic acid. trans-3-Chloroallyl aldehyde + H2O <=> trans-3-Chloroacrylic acid + 2 H+ (R05237, EC 1.2.1.3). Catalysed by aldehyde dehydrogenase (NAD+): LK422_03805.
  cis-3-Chloro-2-propene-1-ol <=> cis-3-Chloroallyl aldehyde. cis-3-Chloro-2-propene-1-ol + NAD+ <=> cis-3-Chloroallyl aldehyde + NADH + H+ (R05234, EC 1.1.1.1). Catalysed by acetaldehyde dehydrogenase / alcohol dehydrogenase: adhE.
  cis-3-Chloroallyl aldehyde <=> cis-3-Chloroacrylic acid. cis-3-Chloroallyl aldehyde + H2O <=> cis-3-Chloroacrylic acid + 2 H+ (R05238, EC 1.2.1.3). Catalysed by aldehyde dehydrogenase (NAD+): LK422_03805.
  1-Hydroxymethylnaphthalene <=> 1-Naphthaldehyde. 1-Hydroxymethylnaphthalene + NAD+ <=> 1-Naphthaldehyde + NADH + H+ (R06917, EC 1.1.1.1). Catalysed by acetaldehyde dehydrogenase / alcohol dehydrogenase: adhE.
  (2-Naphthyl)methanol <=> 2-Naphthaldehyde. (2-Naphthyl)methanol + NAD+ <=> 2-Naphthaldehyde + NADH + H+ (R06927, EC 1.1.1.1). Catalysed by acetaldehyde dehydrogenase / alcohol dehydrogenase: adhE.
  2,4-Diamino-6-nitrotoluene <=> 2,4-Diamino-6-hydroxylaminotoluene (R08034, EC 1.2.7.4). Catalysed by anaerobic carbon-monoxide dehydrogenase catalytic subunit: cooS.
  Gallate <=> 1,2,3-Trihydroxybenzene. Gallate <=> 1,2,3-Trihydroxybenzene + CO2 (R03247, EC 4.1.1.59). Catalysed by gallate decarboxylase subunit C: LK422_11070.
  1D-chiro-Inositol <=> 1-Keto-D-chiro-inositol. 1D-chiro-Inositol + NAD+ <=> 1-Keto-D-chiro-inositol + NADH + H+ (R09951, EC 1.1.1.369). Catalysed by myo-inositol 2-dehydrogenase / D-chiro-inositol 1-dehydrogenase: LK422_05070, iolG.
  1-Keto-D-chiro-inositol <=> 2,4,6/3,5-Pentahydroxycyclohexanone (R09952, EC 5.3.99.11). Catalysed by 2-keto-myo-inositol isomerase: LK422_05075.

Other genes on the map:
  LK422_03645: fucose isomerase [K02431; EC 5.1.3.29]
  LK422_14740: methylenetetrahydrofolate reductase C-terminal domain-containing protein [K25007]
  rsxC (LK422_14745): electron transport complex subunit RsxC [K25008; EC 7.-.-.-]

This pathway is Microbial metabolism in diverse environments - Blautia massiliensis.
KEGG pathway bmas01120
Class: Pathway map

Modules complete in this genome:
  Pentose phosphate pathway, non-oxidative phase, fructose-6P => ribose-5P (M00007)
  Phosphate acetyltransferase-acetate kinase pathway, acetyl-CoA => acetate (M00579)
